One subsystem of YL27 (AGStecher/OMM12-Resource), a genome-scale metabolic model of an organism or community that the file does not name: 7 reactions and 3 genes.

reaction | equation | compartment | EC | gene rule | PMID
glycerol-3-phosphate dehydrogenase (menaquinone 7) | Glycerol-3-phosphate + Menaquinone 7 -> Glycerone-phosphate + mql7 | cytosol | 1.1.5.3 | QQR07914_1 and QQR07915_1 and QQR07916_1 | -
sn-glycerol 3-phosphate:ubiquinone-8 oxidoreductase | Glycerol-3-phosphate + Ubiquinone-8 -> Glycerone-phosphate + Ubiquinol-8 | cytosol | 1.1.5.3 | QQR07914_1 and QQR07915_1 and QQR07916_1 | -
glycerol-3-phosphate dehydrogenase (menaquinone-8) | Glycerol-3-phosphate + Menaquinone 8 -> Glycerone-phosphate + Menaquinol 8 | cytosol | 1.1.5.3 | QQR07914_1 and QQR07915_1 and QQR07916_1 | -
anaerobic glycerol-3-phosphate dehydrogenase | Glycerol-3-phosphate + 2-Demethylmenaquinone 8 -> Glycerone-phosphate + 2-Demethylmenaquinol 8 | cytosol | 1.1.5.3 | QQR07914_1 and QQR07915_1 and QQR07916_1 | -
glycerol-3-phosphate dehydrogenase (methylmenaquinone 7) | Glycerol-3-phosphate + methylmenaquinone 7 -> Glycerone-phosphate + methymenaquinol 7 | cytosol | 1.1.5.3 | QQR07914_1 and QQR07915_1 and QQR07916_1 | -
sn-glycerol 3-phosphate:ubiquinone oxidoreductase | Glycerol-3-phosphate + Q -> Glycerone-phosphate + QH2 | cytosol | 1.1.5.3 | QQR07914_1 and QQR07915_1 and QQR07916_1 | -
sn-glycerol 3-phosphate:quinone oxidoreductase | Glycerol-3-phosphate + Chinone -> Glycerone-phosphate + Quinol | cytosol | 1.1.5.3 | QQR07914_1 and QQR07915_1 and QQR07916_1 | -

Subsystem: glycerophosphodiester degradation